Histidine metabolism in an organism or community that the file does not name
Subsystem of SRR9221904.asm1 (Gibbons-Lab/2021_microbiome_course_data), a genome-scale metabolic model of an organism or community that the file does not name. It holds 11 reactions and 5 genes.
The model file names no subsystems; reactions are grouped by the subsystem or pathway that their identifiers have in BiGG, VMH, KEGG or MetaCyc, so a group may be only a fragment of its pathway.

reaction | equation | compartment | EC | gene rule | PMID
IGPDH: Imidazoleglycerol-phosphate dehydratase | D-erythro-1-(Imidazol-4-yl)glycerol 3-phosphate -> H2O + 3-(Imidazol-4-yl)-2-oxopropyl phosphate | cytosol | 4.2.1.19 | - | -
HSTPT: Histidinol-phosphate transaminase | L-Glutamate + 3-(Imidazol-4-yl)-2-oxopropyl phosphate -> 2-Oxoglutarate + L-Histidinol phosphate | cytosol | 2.6.1.9 | k79_37_60 or k79_69_50 | -
HISTP: Histidinol-phosphatase | H2O + L-Histidinol phosphate -> L-Histidinol + Phosphate | cytosol | 3.1.3.15 | k79_101_230 | -
HDH: Histidinol dehydrogenase, cytosol | H2O + L-Histidinol + 2 Nicotinamide adenine dinucleotide -> 3 H+ + L-Histidine + 2 Nicotinamide adenine dinucleotide - reduced | cytosol | 1.1.1.23 | - | -
HISDr: Histidase r | L-Histidine -> Ammonium + Urocanate | cytosol | 4.3.1.3 | - | -
URCN: Urocanase | H2O + Urocanate -> 4-Imidazolone-5-propanoate | cytosol | 4.2.1.49 | - | -
PRPPS: Phosphoribosylpyrophosphate synthetase | ATP + Alpha-D-Ribose 5-phosphate <-> AMP + H+ + 5-Phospho-alpha-D-ribose 1-diphosphate | cytosol | 2.7.6.1 | k79_78_17 | -
ATPPRT: ATP phosphoribosyltransferase | ATP + 5-Phospho-alpha-D-ribose 1-diphosphate -> Diphosphate + 1-(5-Phosphoribosyl)-ATP | cytosol | 2.4.2.17 | - | -
PRATPP: Phosphoribosyl-ATP pyrophosphatase | H2O + 1-(5-Phosphoribosyl)-ATP -> H+ + Diphosphate + 1-(5-Phosphoribosyl)-AMP | cytosol | 3.6.1.31 | k79_85_17 | -
PRAMPC: Phosphoribosyl-AMP cyclohydrolase | H2O + 1-(5-Phosphoribosyl)-AMP -> 1-(5-Phosphoribosyl)-5-[(5-phosphoribosylamino)methylideneamino]imidazole-4-carboxamide | cytosol | 3.5.4.19 | - | -
PRMICI: 1-(5-phosphoribosyl)-5-[(5-phosphoribosylamino)methylideneamino)imidazole-4-carboxamide isomerase | 1-(5-Phosphoribosyl)-5-[(5-phosphoribosylamino)methylideneamino]imidazole-4-carboxamide <-> 5-[(5-phospho-1-deoxyribulos-1-ylamino)methylideneamino]-1-(5-phosphoribosyl)imidazole-4-carboxamide | cytosol | 5.3.1.16 | - | -